Roseibacterium-elongatum (paromita98/RECONSTRUCTION-OF-GENOME-SCALE-METABOLIC-MODEL): GDP-glucose biosynthesis
Organism: Roseicyclus elongatus
8 reactions and 2 genes.

1. ATP:D-glucose 6-phosphotransferase, EC 2.7.1.1, 2.7.1.2
   D-Glucose + ATP → H+ + ADP + D-glucose-6-phosphate  (cytosol)

2. alpha-D-Glucose 1-phosphate 1,6-phosphomutase, EC 5.4.2.2, 2.7.5.1
   Glucose-1-phosphate ⇌ D-glucose-6-phosphate  (cytosol)
   Genes: NZ_CP004372_1_2192197_2190839

3. D-Ribose 1,5-phosphomutase, EC 5.4.2.2, 2.7.5.1
   Ribose 1-phosphate ⇌ ribose-5-phosphate  (cytosol)
   Genes: NZ_CP004372_1_2192197_2190839 or NZ_CP004372_1_3513180_3512005

4. ATP:beta-D-glucose 6-phosphotransferase, EC 2.7.1.1, 2.7.1.2
   beta-D-Glucose + ATP → H+ + ADP + beta-D-Glucose 6-phosphate  (cytosol)

5. alpha-D-glucose 1,6-phosphomutase, EC 5.4.2.2, 2.7.5.1
   Glucose-1-phosphate ⇌ beta-D-Glucose 6-phosphate  (cytosol)
   Genes: NZ_CP004372_1_2192197_2190839

6. alpha-D-Hexose 1-phosphate 1,6-phosphomutase, EC 5.4.2.2, 2.7.5.1
   alpha-D-Hexose 1-phosphate ⇌ alpha-D-Hexose 6-phosphate  (cytosol)
   Genes: NZ_CP004372_1_2192197_2190839

7. D-Ribose 1,5-phosphomutase, EC 5.4.2.2, 2.7.5.1
   Ribose 1-phosphate ⇌ alpha-D-Ribose 5-phosphate  (cytosol)
   Genes: NZ_CP004372_1_2192197_2190839 or NZ_CP004372_1_3513180_3512005

8. ATP:alpha-D-glucose 6-phosphotransferase, EC 2.7.1.1, 2.7.1.2
   ATP + ALPHA-D-GLUCOSE → H+ + ADP + 6-O-phosphonato-alpha-D-glucopyranose  (cytosol)